Cardiolipin Biosynthesis CL(i-12:0/18:2(9Z,11Z)/a-13:0/18:2(9Z,11Z))[rac] (SMP0353498)

Organism: Homo sapiens
Category: Metabolite Pathway / Metabolic

Summary
Cardiolipin (CL) is an important component of the inner mitochondrial membrane where it constitutes about 20% of the total lipid composition. It is essential for the optimal function of numerous enzymes that are involved in mitochondrial energy metabolism (Wikipedia). Cardiolipin biosynthesis occurs mainly in the mitochondria, but there also exists an alternative synthesis route for CDP-diacylglycerol that takes place in the endoplasmic reticulum. This second route may supplement this pathway. All membrane-localized enzymes are coloured dark green in the image. First, dihydroxyacetone phosphate (or glycerone phosphate) from glycolysis is used by the cytosolic enzyme glycerol-3-phosphate dehydrogenase [NAD(+)] to synthesize sn-glycerol 3-phosphate. Second, the mitochondrial outer membrane enzyme glycerol-3-phosphate acyltransferase esterifies an acyl-group to the sn-1 position of sn-glycerol 3-phosphate to form 1-acyl-sn-glycerol 3-phosphate (lysophosphatidic acid or LPA). Third, the enzyme 1-acyl-sn-glycerol-3-phosphate acyltransferase converts LPA into phosphatidic acid (PA or 1,2-diacyl-sn-glycerol 3-phosphate) by esterifying an acyl-group to the sn-2 position of the glycerol backbone. PA is then transferred to the inner mitochondrial membrane to continue cardiolipin synthesis. Fourth, magnesium-dependent phosphatidate cytidylyltransferase catalyzes the conversion of PA into CDP-diacylglycerol. Fifth, CDP-diacylglycerol--glycerol-3-phosphate 3-phosphatidyltransferase synthesizes phosphatidylglycerophosphate (PGP). Sixth, phosphatidylglycerophosphatase and protein-tyrosine phosphatase dephosphorylates PGP to form phosphatidylglycerol (PG). Last, cardiolipin synthase catalyzes the synthesis of cardiolipin by transferring a phosphatidyl group from a second CDP-diacylglycerol to PG. It requires a divalent metal cation cofactor.

Reactions among these elements
1. Dihydroxyacetone phosphate + NADH => Glycerol 3-phosphate + NAD; catalysed by Glycerol-3-phosphate dehydrogenase [NAD(+)], cytoplasmic (GPD1)
2. Isododecanoyl-CoA + Glycerol 3-phosphate => Coenzyme A + LysoPA(i-12:0/0:0); catalysed by Glycerol-3-phosphate acyltransferase (GPAM)
3. LysoPA(i-12:0/0:0) + (9Z,11Z)-Octadecadienoyl-CoA => PA(i-12:0/18:2(9Z,11Z)) + Coenzyme A; catalysed by 1-Acyl-sn-glycerol-3-phosphate acyltransferase epsilon (AGPAT5)
4. Cytidine triphosphate + PA(i-12:0/18:2(9Z,11Z)) => Pyrophosphate + CDP-DG(i-12:0/18:2(9Z,11Z)); catalysed by Phosphatidate cytidylyltransferase 2 (CDS2)
5. CDP-DG(i-12:0/18:2(9Z,11Z)) + Glycerol 3-phosphate => PGP(i-12:0/18:2(9Z,11Z)) + Cytidine monophosphate; catalysed by CDP-diacylglycerol--glycerol-3-phosphate 3-phosphatidyltransferase, mitochondrial (PGS1)

Proteins
Glycerol-3-phosphate dehydrogenase [NAD(+)], cytoplasmic (GPD1, P21695); 1-Acyl-sn-glycerol-3-phosphate acyltransferase epsilon (AGPAT5, Q9NUQ2); Phosphatidate cytidylyltransferase 2 (CDS2, O95674); CDP-diacylglycerol--glycerol-3-phosphate 3-phosphatidyltransferase, mitochondrial (PGS1, Q32NB8); Phosphatidylglycerophosphatase and protein-tyrosine phosphatase 1 (PTPMT1, Q8WUK0); Cardiolipin synthase (CRLS1, Q9UJA2); Glycerol-3-phosphate acyltransferase

Genes in the diagram
GPAM

Metabolites
(9Z,11Z)-Octadecadienoyl-CoA; CDP-DG(a-13:0/18:2(9Z,11Z)); CDP-DG(i-12:0/18:2(9Z,11Z)); Coenzyme A; Cytidine monophosphate; Cytidine triphosphate; Dihydroxyacetone phosphate; Glycerol 3-phosphate; Hydrogen Ion; Isododecanoyl-CoA; LysoPA(i-12:0/0:0); NAD; NADH; PA(i-12:0/18:2(9Z,11Z)); PG(16:0/16:0); PGP(i-12:0/18:2(9Z,11Z)); Phosphate; Pyrophosphate; Water

References
PMID 16678169, PMID 21173190, PMID 22409430, PMID 16460752, PMID 24549054, PMID 7772607, PMID 14702039, PMID 17974005